Benzoate degradation - Bacillus subtilis QB928
KEGG pathway bsq00362
Organism: Bacillus subtilis QB928 (Prokaryotes > Bacteria > Bacilli > Bacillus)
Genes are placed on KEGG's reference pathway by orthology. The organism may not use every step.
Class: Metabolism > Xenobiotics biodegradation and metabolism

## Reactions
* Catechol => 2-Hydroxymuconate semialdehyde. Catechol + Oxygen <=> 2-Hydroxymuconate semialdehyde (R00816, EC 1.13.11.2). Catalysed by catechol 2,3-dioxygenase: catE (B657_08240).
* 2-Hydroxymuconate <=> gamma-Oxalocrotonate (R03966, EC 5.3.2.6). Catalysed by 4-oxalocrotonate tautomerase: ywhB (B657_37540).
* 3-Oxoadipyl-CoA => Succinyl-CoA + Acetyl-CoA. Succinyl-CoA + Acetyl-CoA <=> CoA + 3-Oxoadipyl-CoA (R00829, EC 2.3.1.16). Catalysed by acetyl-CoA acyltransferase: fadA (B657_32830).
* 3-Hydroxypimeloyl-CoA => 3-Oxopimeloyl-CoA. 3-Hydroxypimeloyl-CoA + NAD+ <=> 3-Oxopimeloyl-CoA + NADH + H+ (R05305, EC 1.1.1.35). Catalysed by 3-hydroxyacyl-CoA dehydrogenase: fadN (B657_32840).
* 3-Oxopimeloyl-CoA => Glutaryl-CoA. 3-Oxopimeloyl-CoA + CoA <=> Glutaryl-CoA + Acetyl-CoA (R05586, EC 2.3.1.16). Catalysed by acetyl-CoA acyltransferase: fadA.
* Crotonoyl-CoA => (S)-3-Hydroxybutanoyl-CoA. (S)-3-Hydroxybutanoyl-CoA <=> Crotonoyl-CoA + H2O (R03026, EC 4.2.1.17). Catalysed by enoyl-CoA hydratase: fadB (B657_28540).
* (S)-3-Hydroxybutanoyl-CoA => Acetoacetyl-CoA. (S)-3-Hydroxybutanoyl-CoA + NADP+ <=> Acetoacetyl-CoA + NADPH + H+ (R01976, EC 1.1.1.157). Catalysed by 3-hydroxybutyryl-CoA dehydrogenase: mmgB (B657_24160).
* Acetoacetyl-CoA => Acetyl-CoA. 2 Acetyl-CoA <=> CoA + Acetoacetyl-CoA (R00238, EC 2.3.1.16, 2.3.1.9). Catalysed by acetyl-CoA C-acetyltransferase: yhfS (B657_10350), mmgA (B657_24170); acetyl-CoA acyltransferase: fadA.
* 3-Sulfocatechol => 2-Hydroxymuconate. 3-Sulfocatechol + Oxygen + H2O <=> 2-Hydroxymuconate + Sulfite (R07795, EC 1.13.11.2). Catalysed by catechol 2,3-dioxygenase: catE.
